Histidine metabolism in an organism or community that the file does not name
Subsystem of fbc_iIA409_20Z (3) (DinaSarsam25/BIOL668-broken-and-fixed-codes_spring-25-), a genome-scale metabolic model of an organism or community that the file does not name. It holds 9 reactions and 11 genes.
The model file names no subsystems; reactions are grouped by the subsystem or pathway that their identifiers have in BiGG, VMH, KEGG or MetaCyc, so a group may be only a fragment of its pathway.

- ATP + D-ribose 5-phosphate -> H+ + AMP + 5-phospho-alpha-D-ribose 1-diphosphate in the cytosol. ribose-phosphate pyrophosphokinase (EC 2.7.6.1), encoded by MEALZ_3369 or MEALZ_3129.
- ATP + 5-phospho-alpha-D-ribose 1-diphosphate -> diphosphate + phosphoribosyl-ATP in the cytosol. atp phosphoribosyltransferase (EC 2.4.2.17), encoded by MEALZ_0637 or MEALZ_3059.
- H2O + phosphoribosyl-ATP -> H+ + diphosphate + 1-(5-phospho-D-ribosyl)-AMP in the cytosol. phosphoribosyl-atp pyrophosphatase (EC 3.6.1.31), encoded by MEALZ_0078.
- H2O + 1-(5-phospho-D-ribosyl)-AMP -> 1-(5-phosphoribosyl)-5-[(5-phosphoribosylamino)methylideneamino]imidazole-4-carboxamide in the cytosol. phosphoribosyl-amp cyclohydrolase (EC 3.5.4.19), encoded by MEALZ_0077 or MEALZ_0824.
- 1-(5-phosphoribosyl)-5-[(5-phosphoribosylamino)methylideneamino]imidazole-4-carboxamide -> phosphoribulosylformimino-AICAR-P in the cytosol. 1-(5-phosphoribosyl)-5-[(5- phosphoribosylamino)methylideneamino] imidazole-4-carboxamide isomerase (EC 5.3.1.16), encoded by MEALZ_0075.
- L-glutamine + phosphoribulosylformimino-AICAR-P -> H+ + L-glutamate + aminoimidazole carboxamide ribonucleotide + D-erythro-imidazole-glycerol-phosphate in the cytosol. imidazole-glycerol-3-phosphate synthase (EC 2.4.2.-, 4.1.3.-, 4.3.2.), encoded by MEALZ_0074.
- D-erythro-imidazole-glycerol-phosphate -> H2O + imidazole acetol-phosphate in the cytosol. imidazoleglycerol-phosphate dehydratase (EC 4.2.1.19), encoded by MEALZ_0073.
- H2O + L-histidinol-phosphate -> phosphate + histidinol in the cytosol. histidinol-phosphatase (EC 3.1.3.15), no gene assigned.
- H2O + 2 NAD+ + histidinol <-> 3 H+ + 2 NADH + L-histidine in the cytosol. histidinol dehydrogenase (EC 1.1.1.23), encoded by MEALZ_0636.

Genes: MEALZ_3369, MEALZ_3129, MEALZ_0637, MEALZ_3059, MEALZ_0078, MEALZ_0077, MEALZ_0824, MEALZ_0075, MEALZ_0074, MEALZ_0073, MEALZ_0636